Lipopolysaccharide Biosynthesis / Recycling in an organism or community that the file does not name
Subsystem of ModelinRefCondition_dhf_c (bgoli/cbmpy-dev), a genome-scale metabolic model of an organism or community that the file does not name. It holds 5 reactions.
The model file names no subsystems; reactions are grouped by the subsystem or pathway that their identifiers have in BiGG, VMH, KEGG or MetaCyc, so a group may be only a fragment of its pathway.

reaction | equation | compartment | EC | gene rule | PMID
UAGAAT: UDP-N-acetylglucosamine acyltransferase | (R)-3-Hydroxytetradecanoyl-[acyl-carrier protein] + UDP-N-acetyl-D-glucosamine ⇌ acyl carrier protein + UDP-3-O-(3-hydroxytetradecanoyl)-N-acetylglucosamine | cytosol | 2.3.1.129 | - | -
UHGADA: UDP-3-O-acetylglucosamine deacetylase | H2O + UDP-3-O-(3-hydroxytetradecanoyl)-N-acetylglucosamine → Acetate + UDP-3-O-(3-hydroxytetradecanoyl)-D-glucosamine | cytosol | 3.5.1.108 | - | -
U23GAAT: UDP-3-O-(3-hydroxymyristoyl)glucosamine acyltransferase | (R)-3-Hydroxytetradecanoyl-[acyl-carrier protein] + UDP-3-O-(3-hydroxytetradecanoyl)-D-glucosamine → H+ + acyl carrier protein + UDP-2,3-bis(3-hydroxytetradecanoyl)glucosamine | cytosol | 2.3.1.191 | - | -
USHD: UDP-sugar hydrolase | H2O + UDP-2,3-bis(3-hydroxytetradecanoyl)glucosamine → 2 H+ + 2,3-Bis(3-hydroxytetradecanoyl)-beta-D-glucosaminyl 1-phosphate + UMP | cytosol | 3.6.1.54 | - | -
LPADSS: Lipid A disaccaride synthase | 2,3-Bis(3-hydroxytetradecanoyl)-beta-D-glucosaminyl 1-phosphate + UDP-2,3-bis(3-hydroxytetradecanoyl)glucosamine → H+ + UDP + Lipid A Disaccharide | cytosol | 2.4.1.182 | - | -